KBase model GCF_001263175.1: Porphyrin and chlorophyll metabolism
Organism: Vulgatibacter incomptus
25 reactions and 13 genes.
The model file names no subsystems; reactions are grouped by the subsystem or pathway that their identifiers have in BiGG, VMH, KEGG or MetaCyc, so a group may be only a fragment of its pathway.

- 4 H+ + UroporphyrinogenI ⇌ 4 CO2 + CoproporphyrinogenI in the cytosol. Uroporphyrinogen I carboxy-lyase (EC 4.1.1.37), encoded by AKJ08_RS03205.
- 2 5-Aminolevulinate → 2 H2O + H+ + Porphobilinogen in the cytosol. 5-aminolevulinate hydro-lyase (adding 5-aminolevulinate and cyclizing; porphobilinogen-forming) (EC 4.2.1.24), encoded by AKJ08_RS07300.
- H2O + 4 Porphobilinogen → 4 NH3 + Hydroxymethylbilane in the cytosol. porphobilinogen:(4-[2-carboxyethyl]-3-[carboxymethyl]pyrrol-2-yl)methyltransferase (hydrolysing) (EC 2.5.1.61, 4.3.1.8), encoded by AKJ08_RS07765.
- Hydroxymethylbilane ⇌ H2O + UroporphyrinogenIII in the cytosol. Hydroxymethylbilane hydro-lyase(cyclizing) (EC 4.2.1.75), encoded by AKJ08_RS07760.
- 4 H+ + UroporphyrinogenIII ⇌ 4 CO2 + CoproporphyrinogenIII in the cytosol. Uroporphyrinogen-III carboxy-lyase (EC 4.1.1.37), encoded by AKJ08_RS03205.
- 2 S-Adenosyl-L-methionine + CoproporphyrinogenIII ⇌ 2 CO2 + 2 L-Methionine + ProtoporphyrinogenIX + 2 5'-Deoxyadenosine in the cytosol. coproporphyrinogen-III:S-adenosyl-L-methionine oxidoreductase(decarboxylating) (EC 1.3.98.3, 1.3.99.22), encoded by AKJ08_RS16500.
- O2 + 2 H+ + CoproporphyrinogenIII ⇌ 2 H2O + 2 CO2 + ProtoporphyrinogenIX in the cytosol. Coproporphyrinogen:oxygen oxidoreductase(decarboxylating) (EC 1.3.3.3), encoded by AKJ08_RS03200.
- 3 O2 + 2 ProtoporphyrinogenIX ⇌ 6 H2O + 2 Protoporphyrin in the cytosol. Protoporphyrinogen-IX:oxygen oxidoreductase (EC 1.3.3.4), encoded by AKJ08_RS03210.
- Protoporphyrin + Fe2+ ⇌ Heme + 2 H+ in the cytosol. protoheme ferro-lyase (protoporphyrin-forming) (EC 4.99.1.1), encoded by AKJ08_RS13555.
- H2O + Heme + Farnesyldiphosphate ⇌ PPi + H+ + hemeO in the cytosol. protoheme IX farnesyltransferase (EC 2.5.1.-), encoded by AKJ08_RS07075.
- 2 S-Adenosyl-L-methionine + UroporphyrinogenIII → 2 S-Adenosyl-homocysteine + H+ + Precorrin 2 in the cytosol. S-Adenosyl-L-methionine:uroporphyrin-III C-methyltransferase (EC 2.1.1.107), no gene assigned.
- NAD + Precorrin 2 → NADH + 2 H+ + Sirohydrochlorin in the cytosol. S-Adenosyl-L-methionine:uroporphyrin-III C-methyltransferase (EC 1.3.1.76), no gene assigned.
- Sirohydrochlorin + Fe2+ → 2 H+ + Siroheme in the cytosol. S-Adenosyl-L-methionine:uroporphyrin-III C-methyltransferase (EC 4.99.1.4), no gene assigned.
- 5-Aminolevulinate ⇌ L-Glutamate1-semialdehyde in the cytosol. (S)-4-Amino-5-oxopentanoate 4,5-aminomutase (EC 5.4.3.8), encoded by AKJ08_RS17445.
- NADPH + H+ + L-Glutamyl-tRNA-Glu ⇌ NADP + L-Glutamate1-semialdehyde + tRNA-Glu in the cytosol. L-glutamate-semialdehyde: NADP+ oxidoreductase(L-glutamyl-tRNA(Glu)-forming) (EC 1.2.1.70), encoded by AKJ08_RS07770.
- ATP + L-Glutamate + tRNA-Glu → PPi + AMP + H+ + L-Glutamyl-tRNA-Glu in the cytosol. L-Glutamate:tRNA(Glu) ligase (AMP-forming) (EC 6.1.1.17, 6.1.1.24), encoded by AKJ08_RS07385.
- 2 H+ + Cobalt-precorrin 8 ⇌ Cobyrinate in the cytosol. precorrin-8X methylmutase (EC 5.4.1.2, 5.4.99.60), encoded by AKJ08_RS12275.
- 3 H+ + Precorrin 8 ⇌ Hydrogenobyrinate in the cytosol. Precorrin 8X 11,12-methylmutase (EC 5.4.1.2, 5.4.99.61), encoded by AKJ08_RS12275.
- Nicotinate ribonucleotide + Dimethylbenzimidazole → H+ + Niacin + alpha-Ribazole 5'-phosphate in the cytosol. Nicotinate-nucleotide:dimethylbenzimidazole phospho-D-ribosyltransferase (EC 2.4.2.21), no gene assigned.
- H2O + alpha-Ribazole 5'-phosphate → Phosphate + alpha-Ribazole in the cytosol. alpha-ribazole 5-phosphate phosphatase (EC 3.1.3.73), no gene assigned.
- alpha-Ribazole + Adenosylcobinamide-GDP → H+ + GMP + Calomide in the cytosol. Adenosylcobalamin 5'-phosphate synthase (EC 2.7.8.26), no gene assigned.
- 2 H2O + 4 fe3 → O2 + 4 H+ + 4 Fe2+ in the cytosol. Fe(II):oxygen oxidoreductase (EC 1.16.3.1), no gene assigned.
- ATP + H+ + Cobinamide → Triphosphate + Adenosyl cobinamide in the cytosol. ATP:cobinamide Cobeta-adenosyltransferase (EC 2.5.1.17), no gene assigned.
- ATP + Adenosyl cobinamide → ADP + H+ + Adenosyl cobinamide phosphate in the cytosol. Adenosyl cobinamide kinase (EC 2.7.1.156), no gene assigned.
- GTP + Adenosyl cobinamide phosphate → PPi + H+ + Adenosylcobinamide-GDP in the cytosol. Adenosyl cobinamide phosphate guanyltransferase (EC 2.7.7.62), no gene assigned.